Burkholderia.gladioli_9_model (LanCong07/maize): Reactions with no subsystem
Organism: Burkholderia gladioli
111 reactions and 2 genes.

1. Acyl-CoA dehydrogenase (dodecanoyl-CoA)
   Dodecanoyl-CoA (n-C12:0CoA) + NAD+ => Trans-Dodec-2-enoyl-CoA + H+ + NADH  (cytosol)
   Rhea 45408, 45409; MetaNetX MNXR95313

2. Glutamine synthetase
   ATP + L-Glutamate + Ammonia => ADP + L-Glutamine + Phosphate  (cytosol)

3. Biomass reaction
   0.000223 10-Formyltetrahydrofolate + 0.513689 L-Alanine + 0.000223 S-Adenosyl-L-methionine + 0.295792 L-Arginine + 0.241055 L-Asparagine + 0.241055 L-Aspartate + 54.1248 ATP + 0.005205 Calcium + 0.005205 Chloride + 0.000576 CoA + 0.0001 Co2+ + 0.133508 CTP + 0.000709 Copper + 0.09158 L-Cysteine + 0.026166 DATP + 0.027017 DCTP + 0.027017 DGTP + 0.026166 DTTP + 0.000223 FAD + 0.006715 Fe2+ + 0.007808 Iron (Fe3+) + 0.26316 L-Glutamine + 0.26316 L-Glutamate + 0.612638 Glycine + 0.215096 GTP + 48.6015 H2O + 0.094738 L-Histidine + 0.290529 L-Isoleucine + 0.195193 Potassium + 0.450531 L-Leucine + 0.343161 L-Lysine + 0.153686 L-Methionine + 0.008675 Magnesium + 0.000223 5,10-Methylenetetrahydrofolate + 0.000691 Manganese + 0.0001 Menaquinol 8 + 0.001831 NAD+ + 0.000447 NADP+ + 0.185265 L-Phenylalanine + 0.221055 L-Proline + 0.000223 Pyridoxal 5'-phosphate + 0.000223 Riboflavin C17H20N4O6 + 0.215792 L-Serine + 0.004338 Sulfate + 0.000223 5,6,7,8-Tetrahydrofolate + 0.000223 Thiamine diphosphate + 0.253687 L-Threonine + 0.056843 L-Tryptophan + 0.137896 L-Tyrosine + 0.1 Undecaprenyl-diphospho-N-acetylmuramoyl-(N-acetylglucosamine)-L-ala-D-glu-meso-2,6-diaminopimeloyl-D-ala-D-ala + 0.144104 UTP + 0.423162 L-Valine + 0.000341 Zinc => 53.95 ADP + 53.95 H+ + 53.9457 Phosphate + 0.773903 Diphosphate  (cytosol)

4. L-threonine deaminase
   L-Threonine => 2-Oxobutanoate + H+ + Ammonia  (cytosol)
   Genes: bin1_fa_1

5. Urease
   H2O + Urea => CO2 + 2 Ammonia  (cytosol)
   Genes: bin1_fa_2

6. N  2 methyl 3 5 dinitrophenyl  4 methyl 3 5 dinitroaniline exchange
   N 2 methyl 3 5 dinitrophenyl 4 methyl 3 5 dinitroaniline <=>  (extracellular space)

7. 2-Oxobutanoate exchange
   2-Oxobutanoate <=>  (extracellular space)

8. N N bis 3 5 dinitrotolyl  amine exchange
   N N bis 3 5 dinitrotolyl amine <=>  (extracellular space)

9. 3-Methylbutanoic acid exchange
   3-Methylbutanoic acid <=>  (extracellular space)

10. Exchange of 5-oxoprolinate
   5-Oxoproline <=>  (extracellular space)

11. L-alanine-D-glutamate-meso-2,6-diaminoheptanedioate-D-alanine exchange
   L-alanine-D-glutamate-meso-2,6-diaminoheptanedioate-D-alanine <=>  (extracellular space)

12. R  3 Hydroxy 4Z decenic acid exchange
   3 Hydroxy 4Z decenic acid <=>  (extracellular space)

13. R  3 Hydroxyphenylbutanoic acid exchange
   3 Hydroxyphenylbutanoic acid <=>  (extracellular space)

14. Acetate exchange
   Acetate <=>  (extracellular space)

15. N-Acetyl-D-mannosamine exchange
   N-Acetyl-D-mannosamine <=>  (extracellular space)

16. D-Alanyl-D-alanine exchange
   D-Alanyl-D-alanine <=>  (extracellular space)

17. AMP exchange
   AMP <=>  (extracellular space)

18. L-Arginine exchange
   L-Arginine <=>  (extracellular space)

19. L-Asparagine exchange
   L-Asparagine <=>  (extracellular space)

20. L-Aspartate exchange
   L-Aspartate <=>  (extracellular space)

21. Butyrate (n-C4:0) exchange
   Butyrate (n-C4:0) <=>  (extracellular space)

22. Benzaldehyde exchange
   Benzaldehyde <=>  (extracellular space)

23. Calcium exchange, EC 3.6.3.8
   Calcium <=>  (extracellular space)

24. Trans Cinnamate exchange
   Trans-Cinnamate <=>  (extracellular space)

25. Citrate exchange
   Citrate <=>  (extracellular space)

26. L-Citrulline exchange
   L-Citrulline <=>  (extracellular space)

27. Chloride exchange
   Chloride <=>  (extracellular space)

28. CMP exchange
   CMP <=>  (extracellular space)

29. CO2 exchange
   CO2 <=>  (extracellular space)

30. EX coa LPAREN e RPAREN
   CoA <=>  (extracellular space)

31. Co2+ exchange
   Co2+ <=>  (extracellular space)

32. Creatine exchange
   Creatine cytosol <=>  (extracellular space)

33. Cu2+ exchange
   Copper <=>  (extracellular space)

34. L-Cysteine exchange
   L-Cysteine <=>  (extracellular space)

35. DTMP exchange
   DTMP <=>  (extracellular space)

36. Ethanolamine exchange
   Ethanolamine <=>  (extracellular space)

37. D-fructose 6-phosphate exchange
   D-Fructose 6-phosphate <=>  (extracellular space)

38. Formaldehyde exchange
   Formaldehyde <=>  (extracellular space)

39. Fe2+ exchange
   Fe2+ <=>  (extracellular space)

40. Fe3+ exchange
   Iron (Fe3+) <=>  (extracellular space)

41. Ferrypyoverdine  P putida KT2440 specific  exchange
   Ferrypyoverdine P putida KT2440 specific <=>  (extracellular space)

42. EX fol LPAREN e RPAREN
   Folate <=>  (extracellular space)

43. Formate exchange
   Formate <=>  (extracellular space)

44. L-Fucose exchange
   L-Fucose <=>  (extracellular space)

45. D-Galactarate exchange
   D-Galactarate <=>  (extracellular space)

46. D Galactarate exchange
   D Galactarate <=>  (extracellular space)

47. Glycolaldehyde exchange
   Glycolaldehyde <=>  (extracellular space)

48. D-Gluconate exchange
   D-Gluconate <=>  (extracellular space)

49. D-Glucarate exchange
   D-Glucarate <=>  (extracellular space)

50. Glycerol exchange
   Glycerol <=>  (extracellular space)

51. Glycolate exchange
   Glycolate <=>  (extracellular space)

52. EX_glyglygln_e
   Glycine-glycine-glutamine tripeptide <=>  (extracellular space)

53. GMP exchange
   GMP <=>  (extracellular space)

54. H2O exchange
   H2O <=>  (extracellular space)

55. Hydrogen sulfide exchange
   Hydrogen sulfide <=>  (extracellular space)

56. H+ exchange
   H+ <=>  (extracellular space)

57. L-Histidine exchange
   L-Histidine <=>  (extracellular space)

58. Hypoxanthine exchange
   Hypoxanthine <=>  (extracellular space)

59. Indole 3 acetaldehyde exchange
   Indole 3 acetaldehyde <=>  (extracellular space)

60. L-Isoleucine exchange
   L-Isoleucine <=>  (extracellular space)

61. EX ind3ac LPAREN e RPAREN
   Indole 3 acetate <=>  (extracellular space)

62. Indole exchange
   Indole <=>  (extracellular space)

63. Myo-Inositol exchange
   Myo-Inositol <=>  (extracellular space)

64. K+ exchange
   Potassium <=>  (extracellular space)

65. L-Lactate exchange
   L-Lactate <=>  (extracellular space)

66. L-Leucine exchange
   L-Leucine <=>  (extracellular space)

67. L-Lysine exchange
   L-Lysine <=>  (extracellular space)

68. EX m xyl LPAREN e RPAREN
   M-Xylene <=>  (extracellular space)

69. L-Malate exchange
   L-Malate <=>  (extracellular space)

70. Maltose exchange
   Maltose <=>  (extracellular space)

71. L-Methionine exchange
   L-Methionine <=>  (extracellular space)

72. Mg exchange
   Magnesium <=>  (extracellular space)

73. Myo-Inositol hexakisphosphate exchange
   Myo-Inositol hexakisphosphate <=>  (extracellular space)

74. Mn2+ exchange
   Manganese <=>  (extracellular space)

75. NMN exchange
   NMN <=>  (extracellular space)

76. Nitrite exchange
   Nitrite <=>  (extracellular space)

77. Nitrate exchange
   Nitrate <=>  (extracellular space)

78. O2 exchange
   O2 <=>  (extracellular space)

79. Octscoa exchange
   Octacosanoyl-CoA <=>  (extracellular space)

80. EX p xyl LPAREN e RPAREN
   P-methyltoluene <=>  (extracellular space)

81. Phosphoenolpyruvate exchange
   Phosphoenolpyruvate <=>  (extracellular space)

82. L-Phenylalanine exchange
   L-Phenylalanine <=>  (extracellular space)

83. 10 Phenyldecanoic acid exchange
   10 Phenyldecanoic acid <=>  (extracellular space)

84. 9 Phenylnonanoic acid exchange
   9 Phenylnonanoic acid <=>  (extracellular space)

85. Phosphate exchange
   Phosphate <=>  (extracellular space)

86. Propionate exchange
   Propionate (n-C3:0) <=>  (extracellular space)

87. Propanal exchange
   Propanal <=>  (extracellular space)

88. Propanoyl phosphate exchange
   Propanoyl phosphate <=>  (extracellular space)

89. L-Proline exchange
   L-Proline <=>  (extracellular space)

90. Pyoverdine  P putida specific  exchange
   Pyoverdine P putida specific <=>  (extracellular space)

91. Pyruvate exchange
   Pyruvate <=>  (extracellular space)

92. Riboflavin exchange
   Riboflavin C17H20N4O6 <=>  (extracellular space)

93. EX_serglugly_e
   Serine-glutamine-glycine tripeptide <=>  (extracellular space)

94. Shikimate exchange
   Shikimate <=>  (extracellular space)

95. Sulfate exchange
   Sulfate <=>  (extracellular space)

96. Succinate exchange
   Succinate <=>  (extracellular space)

97. EX_tagur_e
   D-Tagaturonate <=>  (extracellular space)

98. Thiamin exchange
   Thiamin <=>  (extracellular space)

99. L-Threonine exchange
   L-Threonine <=>  (extracellular space)

100. 2 4 6 Trinitrotoluene exchange
   2 4 6 Trinitrotoluene <=>  (extracellular space)

101. EX tol LPAREN e RPAREN
   Toluene <=>  (extracellular space)

102. Alpha,alpha'-Trehalose 6-phosphate exchange
   Alpha,alpha'-Trehalose 6-phosphate <=>  (extracellular space)

103. Trehalose exchange
   Trehalose <=>  (extracellular space)

104. L-Tryptophan exchange
   L-Tryptophan <=>  (extracellular space)

105. L-Tyrosine exchange
   L-Tyrosine <=>  (extracellular space)

106. EX_uaccg_e
   UDP-N-acetyl-3-O-(1-carboxyvinyl)-D-glucosamine <=>  (extracellular space)

107. Undecaprenyl phosphate exchange
   Undecaprenyl phosphate <=>  (extracellular space)

108. UMP exchange
   UMP <=>  (extracellular space)

109. L-Valine exchange
   L-Valine <=>  (extracellular space)

110. EX vanln LPAREN e RPAREN
   Vanillin <=>  (extracellular space)

111. Zinc exchange
   Zinc <=>  (extracellular space)

Genes: bin1_fa_1, bin1_fa_2